Pathway: Aminoacyl-tRNA biosynthesis - Cellulophaga lytica DSM 7489
KEGG pathway cly00970
Organism: Cellulophaga lytica DSM 7489 (Prokaryotes > Bacteria > Bacteroidota > Cellulophaga)
Derived from the reference map by orthology, which does not show that the pathway is active here.
Class: Genetic Information Processing > Translation

[Reactions]
* L-Tyrosine => L-Tyrosyl-tRNA(Tyr). ATP + L-Tyrosine + tRNA(Tyr) <=> AMP + Diphosphate + L-Tyrosyl-tRNA(Tyr) (R02918, EC 6.1.1.1). Catalysed by tyrosyl-tRNA synthetase: Celly_0994.
* L-Alanine => L-Alanyl-tRNA. ATP + L-Alanine + tRNA(Ala) <=> AMP + Diphosphate + L-Alanyl-tRNA (R03038, EC 6.1.1.7). Catalysed by alanyl-tRNA synthetase: Celly_0693.
* L-Arginine => L-Arginyl-tRNA(Arg). ATP + L-Arginine + tRNA(Arg) <=> AMP + Diphosphate + L-Arginyl-tRNA(Arg) (R03646, EC 6.1.1.19). Catalysed by arginyl-tRNA synthetase: Celly_2179.
* L-Asparagine => L-Asparaginyl-tRNA(Asn). ATP + L-Asparagine + tRNA(Asn) <=> AMP + Diphosphate + L-Asparaginyl-tRNA(Asn) (R03648, EC 6.1.1.22). Catalysed by asparaginyl-tRNA synthetase: Celly_1833.
* L-Cysteine => L-Cysteinyl-tRNA(Cys). ATP + L-Cysteine + tRNA(Cys) <=> AMP + Diphosphate + L-Cysteinyl-tRNA(Cys) (R03650, EC 6.1.1.16). Catalysed by cysteinyl-tRNA synthetase: Celly_2301.
* L-Glutamine => Glutaminyl-tRNA. ATP + L-Glutamine + tRNA(Gln) <=> AMP + Diphosphate + Glutaminyl-tRNA (R03652, EC 6.1.1.18). Catalysed by glutaminyl-tRNA synthetase: Celly_1323.
* Glycine => Glycyl-tRNA(Gly). ATP + Glycine + tRNA(Gly) <=> AMP + Diphosphate + Glycyl-tRNA(Gly) (R03654, EC 6.1.1.14). Catalysed by glycyl-tRNA synthetase: Celly_1096.
* L-Histidine => L-Histidyl-tRNA(His). ATP + L-Histidine + tRNA(His) <=> AMP + Diphosphate + L-Histidyl-tRNA(His) (R03655, EC 6.1.1.21). Catalysed by histidyl-tRNA synthetase: Celly_0306.
* L-Isoleucine => L-Isoleucyl-tRNA(Ile). ATP + L-Isoleucine + tRNA(Ile) <=> AMP + Diphosphate + L-Isoleucyl-tRNA(Ile) (R03656, EC 6.1.1.5). Catalysed by isoleucyl-tRNA synthetase: Celly_1070.
* L-Leucine => L-Leucyl-tRNA. ATP + L-Leucine + tRNA(Leu) <=> AMP + Diphosphate + L-Leucyl-tRNA (R03657, EC 6.1.1.4). Catalysed by leucyl-tRNA synthetase: Celly_0905.
* L-Lysine => L-Lysyl-tRNA. ATP + L-Lysine + tRNA(Lys) <=> AMP + Diphosphate + L-Lysyl-tRNA (R03658, EC 6.1.1.6). Catalysed by lysyl-tRNA synthetase, class II: Celly_0677.
* L-Methionine => L-Methionyl-tRNA. ATP + L-Methionine + tRNA(Met) <=> AMP + Diphosphate + L-Methionyl-tRNA (R03659, EC 6.1.1.10). Catalysed by methionyl-tRNA synthetase: Celly_1732.
* L-Methionyl-tRNA + 10-Formyltetrahydrofolate <=> Tetrahydrofolate + N-Formylmethionyl-tRNA (R03940, EC 2.1.2.9). Catalysed by methionyl-tRNA formyltransferase: Celly_3179.
* L-Phenylalanine => L-Phenylalanyl-tRNA(Phe). ATP + L-Phenylalanine + tRNA(Phe) <=> AMP + Diphosphate + L-Phenylalanyl-tRNA(Phe) (R03660, EC 6.1.1.20). Catalysed by phenylalanyl-tRNA synthetase alpha chain: Celly_1151; phenylalanyl-tRNA synthetase beta chain: Celly_2669.
* L-Proline => L-Prolyl-tRNA(Pro). ATP + L-Proline + tRNA(Pro) <=> AMP + Diphosphate + L-Prolyl-tRNA(Pro) (R03661, EC 6.1.1.15). Catalysed by prolyl-tRNA synthetase: Celly_2307.
* L-Serine => L-Seryl-tRNA(Ser). ATP + L-Serine + tRNA(Ser) <=> AMP + Diphosphate + L-Seryl-tRNA(Ser) (R03662, EC 6.1.1.11). Catalysed by seryl-tRNA synthetase: Celly_1767.
* L-Threonine => L-Threonyl-tRNA(Thr). ATP + L-Threonine + tRNA(Thr) <=> AMP + Diphosphate + L-Threonyl-tRNA(Thr) (R03663, EC 6.1.1.3). Catalysed by threonyl-tRNA synthetase: Celly_2407.
* L-Tryptophan => L-Tryptophanyl-tRNA(Trp). ATP + L-Tryptophan + tRNA(Trp) <=> AMP + Diphosphate + L-Tryptophanyl-tRNA(Trp) (R03664, EC 6.1.1.2). Catalysed by tryptophanyl-tRNA synthetase: Celly_1422.
* L-Valine => L-Valyl-tRNA(Val). ATP + L-Valine + tRNA(Val) <=> AMP + Diphosphate + L-Valyl-tRNA(Val) (R03665, EC 6.1.1.9). Catalysed by valyl-tRNA synthetase: Celly_0579.
* L-Aspartate => L-Aspartyl-tRNA(Asp). tRNA(Asp) + L-Aspartate + ATP <=> L-Aspartyl-tRNA(Asp) + Diphosphate + AMP (R05577, EC 6.1.1.12). Catalysed by aspartyl-tRNA synthetase: Celly_1644.
* L-Glutamate => L-Glutamyl-tRNA(Glu). tRNA(Glu) + L-Glutamate + ATP <=> L-Glutamyl-tRNA(Glu) + Diphosphate + AMP (R05578, EC 6.1.1.17). Catalysed by glutamyl-tRNA synthetase: Celly_1325.
* L-Serine => L-Seryl-tRNA(Sec). ATP + L-Serine + tRNA(Sec) <=> AMP + Diphosphate + L-Seryl-tRNA(Sec) (R08218, EC 6.1.1.11). Catalysed by seryl-tRNA synthetase: Celly_1767.

[Other genes on the map]
* Celly_R0003: tRNA-Ala [K14218]
* Celly_R0016: tRNA-Ala [K14218]
* Celly_R0024: tRNA-Ala [K14218]
* Celly_R0027: tRNA-Ala [K14218]
* Celly_R0046: tRNA-Ala [K14218]
* Celly_R0038: tRNA-Arg [K14219]
* Celly_R0043: tRNA-Arg [K14219]
* Celly_R0049: tRNA-Arg [K14219]
* Celly_R0032: tRNA-Asn [K14220]
* Celly_R0021: tRNA-Asp [K14221]
* Celly_R0029: tRNA-Cys [K14222]
* Celly_R0035: tRNA-Gln [K14223]
* Celly_R0041: tRNA-Glu [K14224]
* Celly_R0042: tRNA-Glu [K14224]
* Celly_R0011: tRNA-Gly [K14225]
* Celly_R0037: tRNA-Gly [K14225]
* Celly_R0055: tRNA-His [K14226]
* Celly_R0004: tRNA-Ile [K14227]
* Celly_R0017: tRNA-Ile [K14227]
* Celly_R0025: tRNA-Ile [K14227]
* Celly_R0045: tRNA-Ile [K14227]
* Celly_R0008: tRNA-Leu [K14228]
* Celly_R0031: tRNA-Leu [K14228]
* Celly_R0033: tRNA-Leu [K14228]
* Celly_R0036: tRNA-Leu [K14228]
* Celly_R0006: tRNA-Lys [K14229]
* Celly_R0007: tRNA-Lys [K14229]
* Celly_R0019: tRNA-Met [K14230]
* Celly_R0028: tRNA-Met [K14230]
* Celly_R0056: tRNA-Met [K14230]
* Celly_R0020: tRNA-Phe [K14231]
* Celly_R0051: tRNA-Pro [K14232]
* Celly_R0034: tRNA-Ser [K14233]
* Celly_R0050: tRNA-Ser [K14233]
* Celly_R0054: tRNA-Ser [K14233]
* Celly_R0010: tRNA-Thr [K14234]
* Celly_R0013: tRNA-Thr [K14234]
* Celly_R0009: tRNA-Trp [K14235]
* Celly_R0012: tRNA-Tyr [K14236]
* Celly_R0039: tRNA-Val [K14237]
